One subsystem of Cecum.out.p_ctg.gfa.seq.fa.len.linear.fa.bin.852 (ParkinsonLab/ChickenGIT_modeling), a genome-scale metabolic model of an organism or community that the file does not name: 15 reactions and 1 gene.

1. cellobiose glucohydrolase, EC 3.2.1.21
   H2O + CELB → 2 beta-D-Glucose  (cytosol)
   Genes: sequence_2_294700_292355

2. cellobiose glucohydrolase, EC 3.2.1.21
   H2O + CELB → 2 D-Glucose  (cytosol)
   Genes: sequence_2_294700_292355

3. beta-glucosidase (methyl-alpha-D-glucoside), EC 3.2.1.21
   H2O + alpha-Methyl-D-glucoside ⇌ D-Glucose + Methanol  (cytosol)
   Genes: sequence_2_294700_292355

4. beta-glucosidase, EC 3.2.1.21
   H2O + beta-Methylglucoside ⇌ D-Glucose + Methanol  (cytosol)
   Genes: sequence_2_294700_292355

5. beta-D-Glucosyl-2-coumarinate glucohydrolase, EC 3.2.1.21
   H2O + beta-D-Glucosyl-2-coumarinate → D-Glucose + 2-Coumarinate  (cytosol)
   Genes: sequence_2_294700_292355

6. D-Glucoside glucohydrolase, EC 3.2.1.21
   H2O + D-Glucoside → D-Glucose + ROH  (cytosol)
   Genes: sequence_2_294700_292355

7. Cyanoglycoside glucohydrolase, EC 3.2.1.21
   H2O + Cyanoglycoside → D-Glucose + Cyanohydrin  (cytosol)
   Genes: sequence_2_294700_292355
   KEGG R04949; MetaNetX MNXR109242

8. cellobiose glucohydrolase, EC 3.2.1.21
   H2O + beta-Cellobiose → 2 beta-D-Glucose  (cytosol)
   Genes: sequence_2_294700_292355

9. cellobiose glucohydrolase, EC 3.2.1.21
   H2O + alpha-Cellobiose → 2 ALPHA-D-GLUCOSE  (cytosol)
   Genes: sequence_2_294700_292355

10. Cyanoglycoside glucohydrolase, EC 3.2.1.21
   H2O + Cyanoglycoside → beta-D-Glucose + Cyanohydrin  (cytosol)
   Genes: sequence_2_294700_292355

11. Cyanoglycoside glucohydrolase, EC 3.2.1.21
   H2O + Cyanoglycoside → Cyanohydrin + ALPHA-D-GLUCOSE  (cytosol)
   Genes: sequence_2_294700_292355

12. beta-D-Glucosyl-2-coumarinate glucohydrolase, EC 3.2.1.21
   H2O + beta-D-Glucosyl-2-coumarinate → beta-D-Glucose + 2-Coumarinate  (cytosol)
   Genes: sequence_2_294700_292355

13. beta-D-Glucosyl-2-coumarinate glucohydrolase, EC 3.2.1.21
   H2O + beta-D-Glucosyl-2-coumarinate → 2-Coumarinate + ALPHA-D-GLUCOSE  (cytosol)
   Genes: sequence_2_294700_292355

14. 1,4-beta-D-Glucan glucohydrolase, EC 3.2.1.21
   H2O + Cellulose → beta-D-Glucose  (cytosol)
   Genes: sequence_2_294700_292355

15. Extracellular cellulose degradation, EC 3.2.1.21
   499 H2O + Cellulose-e0 → 500 D-Glucose  (extracellular space)
   Genes: sequence_2_294700_292355

Subsystem: alpha-tomatine degradation